Nucleotide interconversion in Streptococcus mutans SM4
Subsystem of AGORA2 Streptococcus mutans SM4, a genome-scale metabolic model of Streptococcus mutans SM4, version 2.01. It holds 55 reactions and 47 genes.

1. Adenylate Kinase (ADK1), EC 2.7.4.3
   AMP + ATP ⇌ 2 ADP  (cytosol)
   Genes: 857109.3.622_17.peg
   Rhea 12976; KEGG R00127; MetaNetX MNXR95450

2. adenylate kinase (dTTP) (ADK10)
   AMP + dTTP ⇌ ADP + dTDP  (cytosol)
   Genes: 857109.3.622_17.peg

3. Adentylate Kinase (GTP) (ADK3), EC 2.7.4.10, 2.7.4.4
   AMP + GTP ⇌ ADP + GDP  (cytosol)
   Genes: 857109.3.622_17.peg
   MetaNetX MNXR95452

4. Adenylate Cyclase (ADNCYC), EC 4.6.1.1
   ATP → 3,5-cyclic AMP(1-) + Diphosphate  (cytosol)
   Genes: (WP_002266008.1 or SMU97_RS07360) or (SMU97_RS07360 or WP_002266008.1)
   Rhea 15392; KEGG R00089; MetaNetX MNXR95444

5. ADPribose Diphosphatase (ADPRDP), EC 3.6.1.13
   ADPribose + Water → AMP + 2 proton + alpha-D-Ribose 5-phosphate  (cytosol)
   Genes: SMU97_RS04915 or I6L88_RS01585 or WP_002263556.1 or SMU97_RS06065
   MetaNetX MNXR95480

6. Adenylosuccinate Synthase (ADSS), EC 6.3.4.4
   L-aspartate + GTP + IMP → N6-(1,2-Dicarboxyethyl)-AMP + GDP + 2 proton + hydrogenphosphate  (cytosol)
   Genes: 857109.3.1696.peg
   Rhea 15756; KEGG R01135; MetaNetX MNXR95495

7. 3, 5-Bisphosphate Nucleotidase (BPNT), EC 3.1.3.7, 3.1.3.97
   Water + adenosine 3,5-bismonophosphate(4-) → AMP + hydrogenphosphate  (cytosol)
   Rhea 10043; KEGG R00188; MetaNetX MNXR96321

8. CTP Synthase (NH3) (CTPS1), EC 6.3.4.2
   ATP + Ammonium + UTP → ADP + CTP + 2 proton + hydrogenphosphate  (cytosol)
   Genes: SMU97_RS05440 or (WP_002293347.1 or SMU97_RS04130)
   Rhea 16600; KEGG R00571; MetaNetX MNXR96944

9. adenylate kinase (CTP) (ADK5)
   AMP + CTP ⇌ ADP + CDP  (cytosol)
   Genes: 857109.3.622_17.peg

10. Cytidylate Kinase (CMP) (CYTK1), EC 2.7.4.14, 2.7.4.25
   ATP + CMP ⇌ ADP + CDP  (cytosol)
   Genes: WP_002266688.1 or SMU97_RS05635
   Rhea 11603; KEGG R00512; MetaNetX MNXR97047

11. Ribonucleoside-Diphosphate Reductase (CDP) (RNDR3), EC 1.17.4.1
   CDP + Reduced thioredoxin → dCDP + Water + Oxidized thioredoxin  (cytosol)
   Genes: SMU97_RS05160 and SMU97_RS04510 and SMU97_RS05165
   KEGG R02024; MetaNetX MNXR104064

12. adenylate kinase (dCTP) (ADK8)
   AMP + dCTP ⇌ ADP + dCDP  (cytosol)
   Genes: 857109.3.622_17.peg

13. Cytidylate Kinase (dCMP) (CYTK2), EC 2.7.4.13, 2.7.4.14, 2.7.4.25
   ATP + dCMP ⇌ ADP + dCDP  (cytosol)
   Genes: WP_002266688.1 or SMU97_RS05635
   Rhea 25097; KEGG R01665; MetaNetX MNXR97053

14. ribonucleoside-triphosphate reductase (CTP) (RNTR3), EC 1.17.4.2
   CTP + Reduced thioredoxin → dCTP + Water + Oxidized thioredoxin  (cytosol)
   Genes: SMU97_RS01820
   KEGG R02022; MetaNetX MNXR104076

15. ATPcytidine 5-Phosphotransferase (CYTDK1), EC 2.7.1.213, 2.7.1.48
   ATP + Cytidine → ADP + CMP + proton  (cytosol)
   Genes: SMU97_RS04840 or WP_002262709.1
   Rhea 24677; KEGG R00513; MetaNetX MNXR97041

16. cytidine kinase (GTP) (CYTDK2), EC 2.7.1.213, 2.7.1.48
   Cytidine + GTP → CMP + GDP + proton  (cytosol)
   Genes: SMU97_RS04840 or WP_002262709.1
   Rhea 28165; KEGG R00517; MetaNetX MNXR97042

17. ITPcytidine 5-phosphotransferase (CYTDK3), EC 2.7.4.14
   Cytidine + ITP(3-) → CMP + proton + IDP(3-)  (cytosol)
   Genes: SMU97_RS05635 or WP_002266688.1
   MetaNetX MNXR73711

18. UTPcytidine 5-phosphotransferase (CYTDK4), EC 2.7.1.48
   Cytidine + UTP → CMP + proton + UDP  (cytosol)
   Genes: SMU97_RS04840 or WP_002262709.1
   MetaNetX MNXR73672

19. Deoxyguanylate Kinase (dGMP:ATP) (DGK1), EC 2.7.4.12, 2.7.4.13, 2.7.4.8
   ATP + dGMP ⇌ ADP + dGDP  (cytosol)
   Genes: (SMU97_RS06985 or gmk) or (gmk or SMU97_RS06985)
   Rhea 12700; KEGG R02090; MetaNetX MNXR97320

20. adenylate kinase (dGTP) (ADK9)
   AMP + dGTP ⇌ ADP + dGDP  (cytosol)
   Genes: 857109.3.622_17.peg

21. Deoxyuridine Kinase (ATP:Deoxyuridine) (DURIK1), EC 2.7.1.145, 2.7.1.21
   ATP + Deoxyuridine → ADP + dUMP + proton  (cytosol)
   Genes: SMU97_RS07540 or WP_002262254.1
   Rhea 28209; KEGG R02099; MetaNetX MNXR97817

22. Thymidylate Synthase (TMDS), EC 2.1.1.45
   dUMP + 5,10-Methylenetetrahydrofolate → 7,8-Dihydrofolate + dTMP  (cytosol)
   Genes: 857109.3.310_20.peg
   KEGG R02101; MetaNetX MNXR104889

23. DTMP Kinase (DTMPK), EC 2.7.4.12, 2.7.4.13, 2.7.4.9
   ATP + dTMP → ADP + dTDP  (cytosol)
   Genes: SMU97_RS02775 or WP_002293570.1
   Rhea 13520; KEGG R02094; MetaNetX MNXR97804

24. ATP:dUMP Phosphotransferase (URIDK3), EC 3.2.1.18
   ATP + dUMP ⇌ ADP + dUDP  (cytosol)
   Genes: (gmk or SMU97_RS06985) or WP_002293570.1
   MetaNetX MNXR70065

25. adenylate kinase (dUTP) (ADK11)
   AMP + dUTP ⇌ ADP + dUDP  (cytosol)
   Genes: 857109.3.622_17.peg

26. Deoxyuridine Phosphorylase (DURIPP), EC 2.4.2.1, 2.4.2.2, 2.4.2.3, 2.4.2.4
   Deoxyuridine + hydrogenphosphate ⇌ 2-Deoxy-D-ribose 1-phosphate + uracil  (cytosol)
   Genes: (SMU97_RS06005 or SMU97_RS06015) or (SMU97_RS09485 or WP_002269274.1) or (WP_002265569.1 or deoD or WP_002264227.1)
   Rhea 22827; KEGG R02484; MetaNetX MNXR97818

27. IMP Dehydrogenase (IMPD), EC 1.1.1.205
   Water + IMP + Nicotinamide adenine dinucleotide → proton + Nicotinamide adenine dinucleotide - reduced + Xanthosine 5-phosphate  (cytosol)
   Genes: 857109.3.426_19.peg
   Rhea 11711; KEGG R01130; MetaNetX MNXR100830

28. GMP Synthase (GMPS2), EC 6.3.5.2
   ATP + L-glutamine + Water + Xanthosine 5-phosphate → AMP + L-glutamate + GMP + 2 proton + Diphosphate  (cytosol)
   Genes: 857109.3.1476_17.peg
   Rhea 11683; KEGG R01231; MetaNetX MNXR100384

29. Guanylate Kinase (GMP:ATP) (GK1), EC 2.7.4.8
   ATP + GMP ⇌ ADP + GDP  (cytosol)
   Genes: (gmk or SMU97_RS06985) or (gmk or SMU97_RS06985)
   Rhea 20783; KEGG R00332; MetaNetX MNXR100144

30. guanylate kinase (GMPdATP) (GK2), EC 2.7.4.8
   dATP + GMP ⇌ dADP + GDP  (cytosol)
   Genes: SMU97_RS06985 or gmk
   MetaNetX MNXR69139

31. adenylate kinase (dATP) (ADK7)
   AMP + dATP ⇌ ADP + dADP  (cytosol)
   Genes: 857109.3.622_17.peg

32. ATP:AMP Phosphotransferase Ec:2.7.4.11 (r0345)
   ATP + dAMP(2-) ⇌ ADP + dADP  (cytosol)
   Genes: SMU97_RS06455 or WP_002278610.1
   MetaNetX MNXR68634

33. 5-Nucleotidase (GMP) (NTD9), EC 3.1.3.5
   GMP + Water → Guanosine + hydrogenphosphate  (cytosol)
   Genes: SMU97_RS00855
   Rhea 27717; KEGG R01227; MetaNetX MNXR100381

34. Guanosine Aminohydrolase (r1384), EC 3.5.4.15
   Guanosine + Water + proton ⇌ Ammonium + xanthosine  (cytosol)
   Genes: WP_002284309.1 or SMU97_RS01600
   KEGG R02145; MetaNetX MNXR105466

35. Purine-Nucleoside Phosphorylase (Xanthosine) (PUNP7), EC 2.4.2.-, 2.4.2.1
   hydrogenphosphate + xanthosine ⇌ alpha-D-Ribose 1-phosphate + Xanthine  (cytosol)
   Genes: (SMU97_RS06005 or SMU97_RS06015) or (deoD or WP_002265569.1 or WP_002264227.1)
   Rhea 27641; KEGG R02297; MetaNetX MNXR103349

36. Purine-Nucleoside Phosphorylase (Adenosine) (PUNP1), EC 2.4.2.1
   Adenosine + hydrogenphosphate ⇌ Adenine + alpha-D-Ribose 1-phosphate  (cytosol)
   Genes: (SMU97_RS06015 or SMU97_RS06005) or (WP_002264227.1 or WP_002265569.1 or deoD)
   Rhea 27645; KEGG R01561; MetaNetX MNXR103343

37. 5-Nucleotidase (XMP) (NTD10), EC 3.1.3.5
   Water + Xanthosine 5-phosphate → hydrogenphosphate + xanthosine  (cytosol)
   Genes: SMU97_RS00855
   Rhea 28533; KEGG R02719; MetaNetX MNXR102029

38. Inosine hydrolase (INSH), EC 3.2.2.8
   Water + Inosine → Hypoxanthine + D-ribose  (cytosol)
   Genes: WP_002305821.1
   MetaNetX MNXR69281

39. ATP:nucleoside-phosphate phosphotransferase (NPPH)
   ATP + Nucleoside phosphate ⇌ ADP + Nucleoside diphosphate  (cytosol)
   Genes: SMU97_RS06985 or gmk

40. 5-Nucleotidase (dAMP) (NTD6), EC 3.1.3.5, 3.1.3.89
   dAMP(2-) + Water → 2-deoxyadenosine + hydrogenphosphate  (cytosol)
   Genes: SMU97_RS00855
   Rhea 29374; KEGG R02088; MetaNetX MNXR102036

41. Deoxyadenosine Deaminase (DADA), EC 3.5.4.4
   2-deoxyadenosine + Water + proton → Deoxyinosine + Ammonium  (cytosol)
   Genes: WP_002306028.1 or SMU97_RS01465
   Rhea 28193; KEGG R02556; MetaNetX MNXR97076

42. 5-Nucleotidase (AMP) (NTD7), EC 3.1.3.5
   AMP + Water → Adenosine + hydrogenphosphate  (cytosol)
   Genes: SMU97_RS00855
   Rhea 29378; KEGG R00183; MetaNetX MNXR102037

43. Adenosine Kinase (ADNK1), EC 2.7.1.20, 2.7.1.74
   Adenosine + ATP → ADP + AMP + proton  (cytosol)
   Genes: WP_019314150.1 or SMU97_RS06360
   Rhea 20827; KEGG R00185; MetaNetX MNXR95456

44. 5-Nucleotidase (dGMP) (NTD8), EC 3.1.3.5, 3.1.3.89
   dGMP + Water → Deoxyguanosine + hydrogenphosphate  (cytosol)
   Genes: SMU97_RS00855
   Rhea 29382; KEGG R01968; MetaNetX MNXR102038

45. Ribonucleoside-Diphosphate Reductase (ADP) (RNDR1), EC 1.17.4.1
   ADP + Reduced thioredoxin → dADP + Water + Oxidized thioredoxin  (cytosol)
   Genes: SMU97_RS05160 and SMU97_RS05165 and SMU97_RS04510
   KEGG R02017; MetaNetX MNXR104060

46. Ribonucleoside-Diphosphate Reductase (GDP) (RNDR2), EC 1.17.4.1
   GDP + Reduced thioredoxin → dGDP + Water + Oxidized thioredoxin  (cytosol)
   Genes: SMU97_RS05160 and SMU97_RS05165 and SMU97_RS04510
   KEGG R02019; MetaNetX MNXR104062

47. Ribonucleoside-Diphosphate Reductase (UDP) (RNDR4), EC 1.17.4.1
   Reduced thioredoxin + UDP → dUDP + Water + Oxidized thioredoxin  (cytosol)
   Genes: SMU97_RS05165 and SMU97_RS04510 and SMU97_RS05160
   KEGG R02018; MetaNetX MNXR104066

48. ribonucleoside-triphosphate reductase (ATP) (RNTR1), EC 1.17.4.2
   ATP + Reduced thioredoxin → dATP + Water + Oxidized thioredoxin  (cytosol)
   Genes: SMU97_RS01820
   KEGG R02014; MetaNetX MNXR104070

49. ribonucleoside-triphosphate reductase (GTP) (RNTR2), EC 1.17.4.2
   GTP + Reduced thioredoxin → dGTP + Water + Oxidized thioredoxin  (cytosol)
   Genes: SMU97_RS01820
   KEGG R02020; MetaNetX MNXR104073

50. Nucleoside triphosphate tripolyhydrolase (NTPTP1), EC 3.1.5.1
   dGTP + Water → Deoxyguanosine + triphosphate(5-)  (cytosol)
   Genes: WP_002273033.1 or SMU97_RS05535
   MetaNetX MNXR69563

51. adenylate kinase (Inorganic triphosphate) (ADK2), EC 2.7.4.3
   AMP + triphosphate(5-) ⇌ ADP + Diphosphate  (cytosol)
   Genes: SMU97_RS06455 or WP_002278610.1
   MetaNetX MNXR480

52. ribonucleoside-triphosphate reductase (UTP) (RNTR4), EC 1.17.4.2
   Reduced thioredoxin + UTP → dUTP + Water + Oxidized thioredoxin  (cytosol)
   Genes: SMU97_RS01820
   KEGG R02023; MetaNetX MNXR104079

53. Thymidine Kinase (ATP:Thymidine) (TMDK1), EC 2.7.1.145, 2.7.1.21
   ATP + Thymidine → ADP + dTMP + proton  (cytosol)
   Genes: WP_002262254.1 or SMU97_RS07540
   KEGG R01567; MetaNetX MNXR104885

54. UMP Kinase (UMPK), EC 2.7.4.14, 2.7.4.22, 2.7.4.4
   ATP + UMP ⇌ ADP + UDP  (cytosol)
   Genes: (SMU97_RS06455 or WP_002278610.1) or (SMU97_RS06985 or gmk)
   KEGG R00158; MetaNetX MNXR105118

55. Uridine triphosphate:AMP phosphotransferase (UTPATPT), EC 2.7.4.10
   AMP + UTP ⇌ ADP + UDP  (cytosol)
   Genes: 857109.3.622_17.peg
   MetaNetX MNXR73615

Genes: 857109.3.622_17.peg, SMU97_RS06455, WP_002278610.1, WP_002266008.1, SMU97_RS07360, WP_019314150.1, SMU97_RS06360, SMU97_RS04915, I6L88_RS01585, WP_002263556.1, SMU97_RS06065, 857109.3.1696.peg, SMU97_RS05440, WP_002293347.1, SMU97_RS04130, SMU97_RS04840, WP_002262709.1, SMU97_RS05635, WP_002266688.1, WP_002306028.1, SMU97_RS01465, SMU97_RS06985, gmk, SMU97_RS02775, WP_002293570.1, SMU97_RS07540, WP_002262254.1, SMU97_RS06005, SMU97_RS06015, SMU97_RS09485, WP_002269274.1, WP_002265569.1, deoD, WP_002264227.1, 857109.3.1476_17.peg, 857109.3.426_19.peg, WP_002305821.1, SMU97_RS00855, WP_002273033.1, SMU97_RS05535, SMU97_RS05160, SMU97_RS05165, SMU97_RS04510, SMU97_RS01820, 857109.3.310_20.peg, WP_002284309.1, SMU97_RS01600